# DNA replication - Mycobacterium sp. VKM Ac-1817D
KEGG pathway myv03030
Organism: Mycobacterium sp. VKM Ac-1817D (Prokaryotes > Bacteria > Actinomycetota > Mycobacterium)
Genes are placed on KEGG's reference pathway by orthology. The organism may not use every step.
Class: Genetic Information Processing > Replication and repair

A complex network of interacting proteins and enzymes is required for DNA replication. Generally, DNA replication follows a multistep enzymatic pathway. At the DNA replication fork, a DNA helicase (DnaB or MCM complex) precedes the DNA synthetic machinery and unwinds the duplex parental DNA in cooperation with the SSB or RPA. On the leading strand, replication occurs continuously in a 5 to 3 direction, whereas on the lagging strand, DNA replication occurs discontinuously by synthesis and joining of short Okazaki fragments. In prokaryotes, the leading strand replication apparatus consists of a DNA polymerase (pol III core), a sliding clamp (beta), and a clamp loader (gamma delta complex). The DNA primase (DnaG) is needed to form RNA primers. Normally, during replication of the lagging-strand DNA template, an RNA primer is removed either by an RNase H or by the 5 to 3 exonuclease activity of DNA pol I, and the DNA ligase joins the Okazaki fragments. In eukaryotes, three DNA polymerases (alpha, delta, and epsilon) have been identified. DNA primase forms a permanent complex with DNA polymerase alpha. PCNA and RFC function as a clamp and a clamp loader. FEN 1 and RNase H1 remove the RNA from the Okazaki fragments and DNA ligase I joins the DNA.

Genes:
  G155_18190: hypothetical protein [K02342; EC 2.7.7.7]
  G155_27940: DNA polymerase III subunit epsilon [K02342; EC 2.7.7.7]
  G155_14470: DNA polymerase III subunit alpha [K02337; EC 2.7.7.7]
  G155_28060: DNA polymerase III subunit gamma/tau [K02343; EC 2.7.7.7]
  G155_27175: DNA polymerase III subunit delta' [K02341; EC 2.7.7.7]
  G155_19480: hypothetical protein [K02340; EC 2.7.7.7]
  G155_00010: DNA polymerase III subunit beta [K02338; EC 2.7.7.7]
  G155_29935: DNA helicase [K02314; EC 5.6.2.3]
  G155_19065: DNA primase [K02316; EC 2.7.7.101]
  G155_19875: single-stranded DNA-binding protein [K03111]
  G155_29950: single-stranded DNA-binding protein [K03111]
  G155_06670: ribonuclease H [K03469; EC 3.1.26.4]
  G155_18465: acid phosphatase [K22316; EC 3.1.26.4, 3.1.3.73]
  G155_11750: ribonuclease HII [K03470; EC 3.1.26.4]
  G155_17400: DNA polymerase I [K02335; EC 2.7.7.7]
  G155_11310: NAD-dependent DNA ligase LigA [K01972; EC 6.5.1.2]
